Arthrobacter_CORRECTED (javiersolerasanchez/TFG_MicrobialCommunity): Benzoate degradation
Organism: an organism or community that the file does not name
18 reactions and 4 genes.
The model file names no subsystems; reactions are grouped by the subsystem or pathway that their identifiers have in BiGG, VMH, KEGG or MetaCyc, so a group may be only a fragment of its pathway.

reaction | equation | compartment | EC | gene rule | PMID
Reaction Added from: gene association: original name:4-hydroxybenzoate,NADH:oxygen oxidoreductase (3-hydroxylating) added from:Arthrobacter_aurescens_TC1_SEED_model | NADPH + O2 + H+ + 4-Hydroxybenzoate <=> H2O + NADP + Protocatechuate | cytosol_0 | 1.14.13.2, 1.14.13.33 | - | -
Protocatechuate:oxygen 3,4-oxidoreductase (decyclizing) | O2 + Protocatechuate <=> 2 H+ + 3-Carboxy-cis,cis-muconate | cytosol_0 | 1.13.11.3 | kb|g.684.peg.3168 | -
2-Carboxy-2,5-dihydro-5-oxofuran-2-acetate lyase (decyclizing) | 4-Carboxymuconolactone <=> H+ + 3-Carboxy-cis,cis-muconate | cytosol_0 | 5.5.1.2 | kb|g.684.peg.3563 | -
Reaction Added from: gene association: original name:Catechol:oxygen 2,3-oxidoreductase(decyclizing) added from:Arthrobacter_aurescens_TC1_SEED_model | O2 [cytosol_0] + Catechol [cytosol] <=> H+ [cytosol_0] + 2-Hydroxymuconic semialdehyde [cytosol] | several | 1.13.11.2 | - | -
4-Carboxymuconolactone carboxy-lyase | H+ + 4-Carboxymuconolactone => CO2 + 3-oxoadipate-enol-lactone | cytosol_0 | 4.1.1.44 | kb|g.684.peg.3751 | -
Reaction Added from: gene association: original name:4-Carboxymethylbut-3-en-4-olide enol-lactonohydrolase added from:Arthrobacter_aurescens_TC1_SEED_model | H2O [cytosol_0] + 3-oxoadipate-enol-lactone [cytosol_0] <=> H+ [cytosol_0] + 3-Oxoadipate [cytosol] | several | 3.1.1.24 | - | -
Reaction Added from: gene association: original name:Succinyl-CoA:3-oxoadipate CoA-transferase added from:Arthrobacter_aurescens_TC1_SEED_model | Succinyl-CoA [cytosol_0] + 3-Oxoadipate [cytosol] <=> Succinate [cytosol_0] + 3-Oxoadipyl-CoA [cytosol_0] | several | 2.8.3.6 | - | -
Reaction Added from: gene association: original name:2,3-dihydroxybenzenesulfonate 2,3-dioxygenase added from:Arthrobacter_aurescens_TC1_SEED_model | H2O [cytosol_0] + O2 [cytosol_0] + 3-Sulfocatechol [cytosol] <=> 2 H+ [cytosol_0] + Sulfite [cytosol_0] + 2-Hydroxymuconate [cytosol] | several | 1.13.11.2 | - | -
(S)-3-Hydroxybutanoyl-CoA:NADP+ oxidoreductase | NADP + (S)-3-Hydroxybutyryl-CoA <=> NADPH + H+ + Acetoacetyl-CoA | cytosol_0 | 1.1.1.157 | kb|g.684.peg.673 | -
Reaction Added from: gene association: original name:4-Hydroxy-4-methyl-2-oxoglutarate pyruvate-lyase added from:Arthrobacter_aurescens_TC1_SEED_model | Parapyruvate [cytosol] <=> 2 Pyruvate [cytosol_0] | several | 4.1.3.17 | - | -
Reaction Added from: gene association: original name:4-Hydroxy-4-carboxymethyl-2-oxoglutarate pyruvate-lyase added from:Arthrobacter_aurescens_TC1_SEED_model | 4-Carboxy-4-hydroxy-2-oxoadipate [cytosol] <=> Pyruvate [cytosol_0] + Oxaloacetate [cytosol_0] | several | 4.1.3.17 | - | -
rxn03896 | ATP [cytosol_0] + CoA [cytosol_0] + H+ [cytosol_0] + Hexahydrobenzoic acid [cytosol] <=> PPi [cytosol_0] + AMP [cytosol_0] + Cyclohexane-1-carboxyl-CoA [cytosol] | several | 6.2.1.- | - | -
rxn03863 | NAD [cytosol_0] + 6-Hydroxycyclohex-1-enecarbonyl-CoA [cytosol] <=> NADH [cytosol_0] + H+ [cytosol_0] + 6-Ketoxycyclohex-1-ene-1-carboxyl-CoA [cytosol] | several | 1.1.1.-, 1.1.1.368 | - | -
Reaction Added from: gene association: original name:dicarboxylate 3oxoacyl-coa thiolase (c7:0) added from:Arthrobacter_aurescens_TC1_SEED_model | CoA [cytosol_0] + 3-Ketopimelyl-CoA [cytosol] <=> Acetyl-CoA [cytosol_0] + Glutaryl-CoA [cytosol] | several | 2.3.1.- | - | -
Reaction Added from: gene association: original name:dicarboxylate enoyl-coa hydratase (c7:0) added from:Arthrobacter_aurescens_TC1_SEED_model | H2O [cytosol_0] + 6-Carboxyhex-2-enoyl-CoA [cytosol] <=> 3-Hydroxypimelyl-CoA [cytosol] | several | 4.2.1.- | - | -
rxn03879 | H2O [cytosol_0] + Cyclohex-1-ene-1-carboxyl-CoA [cytosol] <=> 2-Hydroxycyclohexane-1-carboxyl-CoA [cytosol] | several | 4.2.1.- | - | -
rxn03864 | NAD [cytosol_0] + 2-Hydroxycyclohexane-1-carboxyl-CoA [cytosol] <=> NADH [cytosol_0] + H+ [cytosol_0] + 2-Oxocyclohexane-1-carbonyl-CoA [cytosol] | several | 1.1.1.- | - | -
rxn03871 | H2O [cytosol_0] + 2-Oxocyclohexane-1-carbonyl-CoA [cytosol] <=> H+ [cytosol_0] + Pimeloyl-CoA [cytosol_0] | several | 3.1.2.- | - | -